AGORA2 Bacteroides ovatus ATCC 8483: Pentose and glucuronate interconversions
Organism: Bacteroides ovatus ATCC 8483
14 reactions and 16 genes.

- D-ribulose 5-phosphate(2-) ⇌ D-Arabinose 5-phosphate in the cytosol. arabinose-5-phosphate isomerase (EC 5.3.1.13), encoded by 411476.11.peg.1978. MetaNetX MNXR300.
- D-Altronate → 2-Dehydro-3-deoxy-D-gluconate + Water in the cytosol. altronate hydrolase (EC 4.2.1.7), encoded by 411476.11.peg.3265. MetaNetX MNXR686.
- 2-Dehydro-3-deoxy-D-gluconate + ATP → 2-Dehydro-3-deoxy-D-gluconate 6-phosphate + ADP + proton in the cytosol. 2-dehydro-3-deoxygluconokinase (EC 2.7.1.178, 2.7.1.45), encoded by 411476.11.peg.3263.
- L-arabinose ⇌ L-Ribulose in the cytosol. L-arabinose isomerase (EC 5.3.1.4), encoded by 411476.11.peg.1577. MetaNetX MNXR5440.
- D-glucuronate ⇌ D-Fructuronate in the cytosol. glucuronate isomerase (D-glucuronate) (EC 5.3.1.12), encoded by 411476.11.peg.282. MetaNetX MNXR2849.
- D-Mannonate + Nicotinamide adenine dinucleotide ⇌ D-Fructuronate + proton + Nicotinamide adenine dinucleotide - reduced in the cytosol. Mannonate oxidoreductase (EC 1.1.1.57), encoded by 411476.11.peg.1206 or 411476.11.peg.1308. MetaNetX MNXR3421.
- D-Galacturonate ⇌ D-Tagaturonate in the cytosol. glucuronate isomerase (D-galacturonate) (EC 5.3.1.12), encoded by 411476.11.peg.282. MetaNetX MNXR84894.
- D-Altronate + Nicotinamide adenine dinucleotide ⇌ proton + Nicotinamide adenine dinucleotide - reduced + D-Tagaturonate in the cytosol. tagaturonate reductase (EC 1.1.1.58), encoded by 411476.11.peg.284. MetaNetX MNXR4977.
- D-Mannonate → 2-Dehydro-3-deoxy-D-gluconate + Water in the cytosol. D-mannonate hydrolyase (EC 4.2.1.8), encoded by 411476.11.peg.1207 or 411476.11.peg.1306. MetaNetX MNXR3617.
- L-Ribulose 5-phosphate ⇌ L-Xylulose 5-phosphate in the cytosol. L-ribulose-5-phosphate 3-epimerase (EC 5.1.3.22, 5.-.-.-), encoded by 411476.11.1455_38.peg. MetaNetX MNXR5347.
- L-Ribulose 5-phosphate ⇌ D-xylulose 5-phosphate(2-) in the cytosol. L-ribulose-phosphate 4-epimerase (EC 5.1.3.4), encoded by 411476.11.peg.1578. MetaNetX MNXR4588.
- ATP + L-xylulose ⇌ ADP + proton + L-Xylulose 1-phosphate in the cytosol. Rhamnulokinase (EC 2.7.1.5), encoded by 411476.11.peg.3049. MetaNetX MNXR73818.
- Water + 2 Nicotinamide adenine dinucleotide + UDPglucose ⇌ 3 proton + 2 Nicotinamide adenine dinucleotide - reduced + UDP-D-glucuronate in the cytosol. UDPglucoseNAD+ oxidoreductase (EC 1.1.1.22), encoded by 411476.11.peg.1599 or 411476.11.peg.288. MetaNetX MNXR70030.
- aldehydo-D-xylose ⇌ D-xylulose in the cytosol. xylose isomerase (EC 5.3.1.5), encoded by 411476.11.peg.266. MetaNetX MNXR93714.